Steroid degradation - Alteromonas sp. BL110
KEGG pathway alta00984
Organism: Alteromonas sp. BL110 (Prokaryotes > Bacteria > other Gammaproteobacteria > Alteromonas)
Projected from a reference pathway through KEGG orthologs, so not all of it need apply to this organism.
Only part of this genome's gene assignments is listed here.
Class: Metabolism > Xenobiotics biodegradation and metabolism

## Reactions
* 3-[(3aS,4S,5R,7aS)-5-Hydroxy-7a-methyl-1-oxooctahydro-1H-inden-4-yl]-3-oxopropanoyl-CoA => Acetyl-CoA + (3aS,4S,5R,7aS)-5-Hydroxy-7a-methyl-1-oxooctahydro-1H-indene-4-carboxyl-CoA. 3-[(3aS,4S,5R,7aS)-5-Hydroxy-7a-methyl-1-oxooctahydro-1H-inden-4-yl]-3-oxopropanoyl-CoA + CoA <=> (3aS,4S,5R,7aS)-5-Hydroxy-7a-methyl-1-oxooctahydro-1H-indene-4-carboxyl-CoA + Acetyl-CoA (R13479, EC 2.3.1.16). Catalysed by acetyl-CoA acyltransferase: fadI (D1814_01875), D1814_18945.
* 9-Carboxy-6-methyl-3,7-dioxononanoyl-CoA => Acetyl-CoA + 7-Carboxy-4-methyl-5-oxoheptanoyl-CoA. 9-Carboxy-6-methyl-3,7-dioxononanoyl-CoA + CoA <=> 7-Carboxy-4-methyl-5-oxoheptanoyl-CoA + Acetyl-CoA (R13483, EC 2.3.1.16). Catalysed by acetyl-CoA acyltransferase: fadI, D1814_18945.
* 3,24-Dioxocholest-4-en-26-oyl-CoA => Propanoyl-CoA + 3-Oxochol-4-en-24-oyl-CoA. 3,24-Dioxocholest-4-en-26-oyl-CoA + CoA <=> 3-Oxochol-4-en-24-oyl-CoA + Propanoyl-CoA (R13467, EC 2.3.1.16). Catalysed by acetyl-CoA acyltransferase: fadI, D1814_18945.
* 3,22-Dioxochol-4-en-24-oyl-CoA => Acetyl-CoA + 3-Oxopregnene-20-carboxyl-CoA. 3,22-Dioxochol-4-en-24-oyl-CoA + CoA <=> 3-Oxopregnene-20-carboxyl-CoA + Acetyl-CoA (R13471, EC 2.3.1.16). Catalysed by acetyl-CoA acyltransferase: fadI, D1814_18945.
